EMBL GEMs Campylobacter hyointestinalis subsp hyointestinalis LMG 9260: Energy Metabolism
Organism: Campylobacter hyointestinalis subsp hyointestinalis LMG 9260
3 reactions and 1 gene.
The model file names no subsystems; reactions are grouped by the subsystem or pathway that their identifiers have in BiGG, VMH, KEGG or MetaCyc, so a group may be only a fragment of its pathway.

1. Quinon:iron(III) oxidoreductase
   2 Fe3+ [extracellular space] + Ubiquinol [cytosol] => 2 Fe2+ [extracellular space] + 2 H+ [extracellular space] + Ubiquinone [cytosol]

2. Ferredoxin NADH linked hydrogenase
   3 H+ + Nicotinamide adenine dinucleotide - reduced + Ferredoxin (reduced form 4:2) => 2 H2 + Nicotinamide adenine dinucleotide + Ferredoxin (oxidized form 4:2)  (cytosol)

3. NADH dehydrogenase
   3 H+ [cytosol] + Nicotinamide adenine dinucleotide - reduced [cytosol] + Ubiquinone [cytosol] => Nicotinamide adenine dinucleotide [cytosol] + 2 H+ [extracellular space] + Ubiquinol [cytosol]
   Genes: WP_034963434.1